One subsystem of . (ModelSEED/MicrobiomeNotebooks), a genome-scale metabolic model of Collinsella stercoris DSM 13279: 3 reactions and 1 gene.
The model file names no subsystems; reactions are grouped by the subsystem or pathway that their identifiers have in BiGG, VMH, KEGG or MetaCyc, so a group may be only a fragment of its pathway.

reaction | equation | compartment | EC | gene rule | PMID
L-Isoleucine:2-oxoglutarate aminotransferase | 2-Oxoglutarate + L-Isoleucine ⇌ L-Glutamate + 3MOP | cytosol | 2.6.1.42 | NCAOKI_02555 | -
L-Valine:2-oxoglutarate aminotransferase | 2-Oxoglutarate + L-Valine ⇌ L-Glutamate + 3-Methyl-2-oxobutanoate | cytosol | 2.6.1.42, 2.6.1.6 | NCAOKI_02555 | -
L-Leucine:2-oxoglutarate aminotransferase | 2-Oxoglutarate + L-Leucine ⇌ L-Glutamate + 4MOP | cytosol | 2.6.1.42, 2.6.1.6, 2.6.1.67 | NCAOKI_02555 | -

Subsystem: Valine, leucine and isoleucine degradation